Cardiolipin Biosynthesis CL(16:1(9Z)/16:1(9Z)/22:5(4Z,7Z,10Z,13Z,16Z)/16:1(9Z)) (SMP0069023, PW070036)

Organism: Mus musculus
Category: Metabolic

Steps
1. NADH + Dihydroxyacetone phosphate + Hydrogen Ion => NAD + Glycerol 3-phosphate; catalysed by Glycerol-3-phosphate dehydrogenase [NAD(+)], cytoplasmic (Gpd1)
2. Palmitoleyl-CoA + Glycerol 3-phosphate => Coenzyme A + LPA(16:1(9Z)/0:0); catalysed by Glycerol-3-phosphate acyltransferase 1, mitochondrial (Gpam)
3. LPA(16:1(9Z)/0:0) + Palmitoleyl-CoA => Coenzyme A + PA(16:1(9Z)/16:1(9Z)); catalysed by 1-acyl-sn-glycerol-3-phosphate acyltransferase epsilon (Agpat5)
4. Transport: PA(16:1(9Z)/16:1(9Z)) [Mitochondrial Outer Membrane] => PA(16:1(9Z)/16:1(9Z)) [Mitochondrial Inner Membrane]
5. Cytidine triphosphate + PA(16:1(9Z)/16:1(9Z)) => CDP-DG(16:1(9Z)/16:1(9Z)) + Pyrophosphate; catalysed by Phosphatidate cytidylyltransferase 2 (Cds2); EC 2.7.7.41
6. CDP-DG(16:1(9Z)/16:1(9Z)) + Glycerol 3-phosphate => Cytidine monophosphate + PGP(16:1(9Z)/16:1(9Z)); catalysed by CDP-diacylglycerol--glycerol-3-phosphate 3-phosphatidyltransferase, mitochondrial (Pgs1); EC 2.7.8.5
7. PGP(16:1(9Z)/16:1(9Z)) + Water => PG(16:1(9Z)/16:1(9Z)) + Phosphate; catalysed by Phosphatidylglycerophosphatase and protein-tyrosine phosphatase 1 (Ptpmt1)
8. CDP-DG(22:5(4Z,7Z,10Z,13Z,16Z)/16:1(9Z)) + PG(16:1(9Z)/16:1(9Z)) => Cytidine monophosphate + CL(16:1(9Z)/16:1(9Z)/22:5(4Z,7Z,10Z,13Z,16Z)/16:1(9Z)); catalysed by Cardiolipin synthase (CMP-forming) (Crls1)

Linked pathways
Glycolysis via Dihydroxyacetone phosphate

Proteins
Glycerol-3-phosphate acyltransferase 1, mitochondrial (Gpam, Q61586); Phosphatidylglycerophosphatase and protein-tyrosine phosphatase 1 (Ptpmt1, Q66GT5); CDP-diacylglycerol--glycerol-3-phosphate 3-phosphatidyltransferase, mitochondrial (Pgs1, Q8BHF7); Phosphatidate cytidylyltransferase 2 (Cds2, Q99L43); 1-acyl-sn-glycerol-3-phosphate acyltransferase epsilon (Agpat5, Q9D1E8); Cardiolipin synthase (CMP-forming) (Crls1, Q80ZM8); Glycerol-3-phosphate dehydrogenase [NAD(+)], cytoplasmic (Gpd1, P13707)

Metabolites
CDP-DG(16:1(9Z)/16:1(9Z)); CDP-DG(22:5(4Z,7Z,10Z,13Z,16Z)/16:1(9Z)); CL(16:1(9Z)/16:1(9Z)/22:5(4Z,7Z,10Z,13Z,16Z)/16:1(9Z)); Coenzyme A; Cytidine monophosphate; Cytidine triphosphate; Dihydroxyacetone phosphate; Glycerol 3-phosphate; Hydrogen Ion; LPA(16:1(9Z)/0:0); NAD; NADH; PA(16:1(9Z)/16:1(9Z)); PG(16:1(9Z)/16:1(9Z)); PGP(16:1(9Z)/16:1(9Z)); Palmitoleyl-CoA; Phosphate; Pyrophosphate; Water

Description
Cardiolipin (CL) is an important component of the inner mitochondrial membrane where it constitutes about 20% of the total lipid composition. It is essential for the optimal function of numerous enzymes that are involved in mitochondrial energy metabolism (Wikipedia). Cardiolipin biosynthesis occurs mainly in the mitochondria, but there also exists an alternative synthesis route for CDP-diacylglycerol that takes place in the endoplasmic reticulum. This second route may supplement this pathway. All membrane-localized enzymes are coloured dark green in the image. First, dihydroxyacetone phosphate (or glycerone phosphate) from glycolysis is used by the cytosolic enzyme glycerol-3-phosphate dehydrogenase [NAD(+)] to synthesize sn-glycerol 3-phosphate. Second, the mitochondrial outer membrane enzyme glycerol-3-phosphate acyltransferase esterifies an acyl-group to the sn-1 position of sn-glycerol 3-phosphate to form 1-acyl-sn-glycerol 3-phosphate (lysophosphatidic acid or LPA). Third, the enzyme 1-acyl-sn-glycerol-3-phosphate acyltransferase converts LPA into phosphatidic acid (PA or 1,2-diacyl-sn-glycerol 3-phosphate) by esterifying an acyl-group to the sn-2 position of the glycerol backbone. PA is then transferred to the inner mitochondrial membrane to continue cardiolipin synthesis. Fourth, magnesium-dependent phosphatidate cytidylyltransferase catalyzes the conversion of PA into CDP-diacylglycerol. Fifth, CDP-diacylglycerol--glycerol-3-phosphate 3-phosphatidyltransferase synthesizes phosphatidylglycerophosphate (PGP). Sixth, phosphatidylglycerophosphatase and protein-tyrosine phosphatase dephosphorylates PGP to form phosphatidylglycerol (PG). Last, cardiolipin synthase catalyzes the synthesis of cardiolipin by transferring a phosphatidyl group from a second CDP-diacylglycerol to PG. It requires a divalent metal cation cofactor.